# Exopolysaccharide biosynthesis - Vibrio parahaemolyticus O1:Kuk FDA_R31
KEGG pathway vpf00543
Organism: Vibrio parahaemolyticus O1:Kuk FDA_R31 (Prokaryotes > Bacteria > other Gammaproteobacteria > Vibrio)
Projected from a reference pathway through KEGG orthologs, so not all of it need apply to this organism.
Class: Metabolism > Glycan biosynthesis and metabolism

Extracellular polysaccharides or exopolysaccharides (EPS) are diverse macromolecules synthesized by microorganisms and secreted into the surrounding environment. Major parts of biofilms for bacterial communities are formed by exopolysaccharides, such as colonic acid, alginate, Psl polysaccharide, poly-N-acetyl-glucosamine and vibrio polysaccharide. Other examples of EPSs include amylovoran and stewartan in plant-pathogenic bacteria, as well as industrially used xanthan.

Genes:
M634_16490: capsular polysaccharide biosynthesis protein [K03606; EC 2.7.8.31]
cysE (M634_00685): serine acetyltransferase [K00640; EC 2.3.1.30]
